Carbon fixation pathways in prokaryotes in Parachlamydia acanthamoebae (strain UV7)
Subsystem of Path2Models BMID000000141806, a genome-scale metabolic model of Parachlamydia acanthamoebae (strain UV7). It holds 23 reactions and 30 genes.
The model assigns no subsystems; reactions are grouped by the KEGG pathway of their KEGG reaction, so a group may be only a fragment of its pathway. Arrows are two-way because the pipeline did not curate directions.

1. Succinate:CoA ligase (ADP-forming), EC 6.2.1.4, 6.2.1.5
   ADP + phosphate + succinyl-CoA(5-) ⇌ CoA + succinate(2-) + ATP  (intracellular)
   Genes: PUV_24830 or PUV_24840
   KEGG R00405

2. Succinate:(acceptor) oxidoreductase, EC 1.3.5.1, 1.3.99.1
   H(+) + succinate(2-) + FAD ⇌ H(+) + FADH2 + fumarate(2-)  (intracellular)
   Genes: PUV_00530 or PUV_00540 or PUV_00550
   KEGG R00408

3. (S)-malate hydro-lyase (fumarate-forming), EC 4.2.1.2
   H2O + fumarate(2-) ⇌ (S)-malate  (intracellular)
   Genes: PUV_11260
   KEGG R01082

4. (S)-malate:NAD+ oxidoreductase, EC 1.1.1.299, 1.1.1.37, 1.1.1.38
   H(+) + NADH(2-) + oxaloacetate ⇌ NAD(+) + (S)-malate  (intracellular)
   Genes: PUV_14460
   KEGG R00342

5. succinyl-CoA:malate CoA-transferase, EC 2.8.3.-
   succinyl-CoA(5-) + (S)-malate ⇌ (S)-malyl-CoA + succinate(2-)  (intracellular)
   Genes: PUV_24830 or PUV_24840
   KEGG R00406

6. (S)-3-Hydroxybutanoyl-CoA:NAD+ oxidoreductase, EC 1.1.1.157, 1.1.1.211, 1.1.1.35
   H(+) + NADH(2-) + acetoacetyl-CoA(4-) ⇌ (S)-3-hydroxybutanoyl-CoA(4-) + NAD(+)  (intracellular)
   Genes: PUV_07640
   KEGG R01975

7. (S)-3-Hydroxybutanoyl-CoA hydro-lyase, EC 4.2.1.-, 4.2.1.116, 4.2.1.17, 4.2.1.55
   H2O + crotonoyl-CoA(4-) ⇌ (S)-3-hydroxybutanoyl-CoA(4-)  (intracellular)
   Genes: PUV_07640 or PUV_22460
   KEGG R03026

8. isocitrate hydro-lyase (cis-aconitate-forming), EC 4.2.1.3
   H2O + cis-aconitate(3-) ⇌ isocitrate(3-)  (intracellular)
   Genes: PUV_01700
   KEGG R01900

9. Isocitrate:NADP+ oxidoreductase (decarboxylating), EC 1.1.1.42
   CO(2) + 2-oxoglutarate + NADPH ⇌ NADP(+) + isocitrate(3-)  (intracellular)
   Genes: PUV_01140
   KEGG R00267

10. 5,10-methylenetetrahydrofolate:NADP+ oxidoreductase, EC 1.5.1.5
   (6R)-5,10-methylenetetrahydrofolate + NADP(+) ⇌ (6R)-5,10-methenyltetrahydrofolate + NADPH  (intracellular)
   Genes: PUV_09030
   KEGG R01220

11. 5,10-Methenyltetrahydrofolate 5-hydrolase (decyclizing), EC 3.5.4.9, 6.3.4.3
   H2O + (6R)-5,10-methenyltetrahydrofolate ⇌ H(+) + 10-formyltetrahydrofolate(2-)  (intracellular)
   Genes: PUV_09030
   KEGG R01655

12. citrate hydro-lyase (cis-aconitate-forming), EC 4.2.1.3, 4.2.1.4
   H2O + cis-aconitate(3-) ⇌ citrate  (intracellular)
   Genes: PUV_01700
   KEGG R01325

13. acetyl-CoA:oxaloacetate C-acetyltransferase [(pro-S)-carboxymethyl-forming, ADP-phosphorylating], EC 2.3.3.8, 4.1.3.6
   CoA + citrate + ATP ⇌ acetyl-CoA(4-) + oxaloacetate + ADP + phosphate  (intracellular)
   Genes: PUV_14470
   KEGG R00352

14. Acetate:CoA ligase (AMP-forming), EC 6.2.1.1
   diphosphate(3-) + AMP + acetyl-CoA(4-) ⇌ CoA + acetate + ATP  (intracellular)
   Genes: PUV_14580
   KEGG R00235

15. ATP:acetate phosphotransferase, EC 2.7.2.1, 2.7.2.15
   acetyl phosphate(2-) + ADP ⇌ acetate + ATP  (intracellular)
   Genes: PUV_20340
   KEGG R00315

16. Acetyl-CoA:acetyl-CoA C-acetyltransferase, EC 2.3.1.16, 2.3.1.9
   CoA + acetoacetyl-CoA(4-) ⇌ 2 acetyl-CoA(4-)  (intracellular)
   Genes: PUV_22440
   KEGG R00238

17. Acetyl-CoA:carbon-dioxide ligase (ADP-forming), EC 6.4.1.2
   H(+) + malonyl-CoA(5-) + ADP + phosphate ⇌ acetyl-CoA(4-) + ATP + bicarbonate  (intracellular)
   Genes: PUV_04790 or PUV_13210 or PUV_19450 or PUV_19460
   KEGG R00742

18. pyruvate:ferredoxin 2-oxidoreductase (CoA-acetylating), EC 1.2.7.-, 1.2.7.1
   H(+) + CO(2) + reduced ferredoxin + acetyl-CoA(4-) ⇌ CoA + oxidized ferredoxin + pyruvate  (intracellular)
   Genes: PUV_12320 or PUV_19950 or PUV_19960 or PUV_19970 or PUV_26040
   KEGG R01196

19. 2-oxoglutarate:ferredoxin oxidoreductase (decarboxylating), EC 1.2.7.3
   2 H(+) + CO(2) + 2 reduced ferredoxin + succinyl-CoA(5-) ⇌ CoA + 2 oxidized ferredoxin + 2-oxoglutarate  (intracellular)
   Genes: PUV_12300 or PUV_12310 or PUV_12320 or PUV_26040
   KEGG R01197

20. ATP:pyruvate,phosphate phosphotransferase, EC 2.7.9.1
   pyruvate + ATP + phosphate ⇌ H(+) + diphosphate(3-) + AMP + phosphoenolpyruvate  (intracellular)
   Genes: PUV_06580
   KEGG R00206

21. phosphate:oxaloacetate carboxy-lyase (adding phosphate;phosphoenolpyruvate-forming), EC 4.1.1.31
   H(+) + oxaloacetate + phosphate ⇌ CO(2) + H2O + phosphoenolpyruvate  (intracellular)
   Genes: PUV_10590
   KEGG R00345

22. ATP:pyruvate,water phosphotransferase, EC 2.7.9.2
   H2O + pyruvate + ATP ⇌ 2 H(+) + AMP + phosphoenolpyruvate + phosphate  (intracellular)
   Genes: PUV_10340
   KEGG R00199

23. 3-Hydroxypropionyl-CoA hydro-lyase, EC 4.2.1.116, 4.2.1.17
   H2O + acryloyl-CoA(4-) ⇌ 3-hydroxypropanoyl-CoA(4-)  (intracellular)
   Genes: PUV_07640
   KEGG R03045